# De Novo Triacylglycerol Biosynthesis TG(14:0/20:4(8Z,11Z,14Z,17Z)/18:3(9Z,12Z,15Z)) (SMP0016836, PW017711)

Organism: Homo sapiens
Category: Metabolic

## Description
A triglyceride (TG, triacylglycerol, TAG, or triacylglyceride) is an ester derived from glycerol and three fatty acids. Triglycerides are the main constituents of body fat in humans and other animals, as well as vegetable fat. They are also present in the blood to enable the bidirectional transference of adipose fat and blood glucose from the liver, and are a major component of human skin oils. (Wikipedia) De novo biosynthesis of triglycerides is also known as the phosphatidic acid pathway, and it is mainly associated with the liver and adipose tissue. All membrane-localized enzymes are coloured dark green in the image. First, dihydroxyacetone phosphate (or glycerone phosphate) from glycolysis is used by the cytosolic enzyme glycerol-3-phosphate dehydrogenase [NAD(+)] to synthesize sn-glycerol 3-phosphate. Second, the mitochondrial outer membrane enzyme glycerol-3-phosphate acyltransferase esterifies an acyl-group to the sn-1 position of sn-glycerol 3-phosphate to form 1-acyl-sn-glycerol 3-phosphate (lysophosphatidic acid or LPA). The next three steps are localized to the endoplasmic reticulum membrane. The enzyme 1-acyl-sn-glycerol-3-phosphate acyltransferase converts LPA into phosphatidic acid (1,2-diacyl-sn-glycerol 3-phosphate) by esterifying an acyl-group to the sn-2 position of the glycerol backbone. Next, magnesium-dependent phosphatidate phosphatase catalyzes the conversion of phosphatidic acid into diacylglycerol. Last, the enzyme diacylglycerol O-acyltransferase synthesizes triacylglycerol from diacylglycerol and a fatty acyl-CoA.

## Proteins
Glycerol-3-phosphate acyltransferase 1, mitochondrial (GPAM, Q9HCL2); Glycerol-3-phosphate dehydrogenase [NAD(+)], cytoplasmic (GPD1, P21695); 1-acyl-sn-glycerol-3-phosphate acyltransferase alpha (AGPAT1, Q99943); Diacylglycerol O-acyltransferase 1 (DGAT1, O75907); Phosphatidate phosphatase LPIN1 (LPIN1, Q14693)

## Metabolites
Coenzyme A; DG(14:0/20:4(8Z,11Z,14Z,17Z)/0:0); Dihydroxyacetone phosphate; Eicosatetraenoyl-CoA; Glycerol 3-phosphate; Hydrogen Ion; LPA(14:0/0:0); NAD; NADH; PA(14:0/20:4(8Z,11Z,14Z,17Z)); Phosphate; TG(14:0/20:4(8Z,11Z,14Z,17Z)/18:3(9Z,12Z,15Z)); Tetradecanoyl-CoA; Water; alpha-Linolenoyl-CoA

## Reactions
1. NADH + Dihydroxyacetone phosphate + Hydrogen Ion => NAD + Glycerol 3-phosphate; catalyst: Glycerol-3-phosphate dehydrogenase [NAD(+)], cytoplasmic (GPD1)
2. Tetradecanoyl-CoA + Glycerol 3-phosphate => Coenzyme A + LPA(14:0/0:0); catalyst: Glycerol-3-phosphate acyltransferase 1, mitochondrial (GPAM)
3. LPA(14:0/0:0) + Eicosatetraenoyl-CoA => Coenzyme A + PA(14:0/20:4(8Z,11Z,14Z,17Z)); catalyst: 1-acyl-sn-glycerol-3-phosphate acyltransferase alpha (AGPAT1)
4. Water + PA(14:0/20:4(8Z,11Z,14Z,17Z)) => DG(14:0/20:4(8Z,11Z,14Z,17Z)/0:0) + Phosphate; catalyst: Phosphatidate phosphatase LPIN1 (LPIN1)
5. DG(14:0/20:4(8Z,11Z,14Z,17Z)/0:0) + alpha-Linolenoyl-CoA => Coenzyme A + TG(14:0/20:4(8Z,11Z,14Z,17Z)/18:3(9Z,12Z,15Z)); catalyst: Diacylglycerol O-acyltransferase 1 (DGAT1)

## Linked pathways
Glycolysis via Dihydroxyacetone phosphate

## References
PMID 18238778, PMID 21873652, PMID 16214399, PMID 8944226, PMID 24549054, PMID 7772607, PMID 14702039, PMID 17974005